One subsystem of GCF_964250005.1 (pascalaldo/bigg_models_data), a genome-scale metabolic model of an organism or community that the file does not name: 4 reactions and 3 genes.
The model file names no subsystems; reactions are grouped by the subsystem or pathway that their identifiers have in BiGG, VMH, KEGG or MetaCyc, so a group may be only a fragment of its pathway.

1. Dihydrodipicolinate reductase (NADH) reversible, EC 1.3.1.26
   2,3-Dihydrodipicolinate + H+ + NADH => NAD+ + 2,3,4,5-Tetrahydrodipicolinate  (cytosol)
   Genes: CLOINNGCF_964250005_02375
   MetaNetX MNXR134417

2. L-2,3,4,5-tetrahydrodipicolinate N2-acetyltransferase, EC 2.3.1.-, 2.3.1.89
   Acetyl-CoA + H2O + 2,3,4,5-Tetrahydrodipicolinate <=> CoA + N-Acetyl-L-2-amino-6-oxopimelate  (cytosol)
   Genes: CLOINNGCF_964250005_02380
   Rhea 13085, 13086; KEGG R04364; MetaNetX MNXR95864

3. E N-acetyl-L,L-diaminopimelate aminotransferase, EC 2.6.1.-
   L-Glutamate + N-Acetyl-L-2-amino-6-oxopimelate <=> 2-Oxoglutarate + N6-Acetyl-LL-2,6-diaminoheptanedioate  (cytosol)
   Rhea 25315, 25316; KEGG R04467; MetaNetX MNXR95434

4. N-acetyl-L,L-diaminopimelate deacetylase, EC 3.5.1.47
   H2O + N6-Acetyl-LL-2,6-diaminoheptanedioate <=> LL-2,6-Diaminoheptanedioate + Acetate  (cytosol)
   Genes: CLOINNGCF_964250005_02350
   Rhea 20405, 20406; KEGG R02733; MetaNetX MNXR97140

Subsystem: Lysine biosynthesis